One subsystem of Megasphaera_sp__UPII_135-E_SEED_model (LuisSoares/MMinte), a genome-scale metabolic model of Megasphaera sp. UPII 135-E: 8 reactions and 7 genes.
The model file names no subsystems; reactions are grouped by the subsystem or pathway that their identifiers have in BiGG, VMH, KEGG or MetaCyc, so a group may be only a fragment of its pathway.

1. D ribulose 5 phosphate formate lyase L 3 4 dihydroxybutan 2 one 4 phosphate forming, EC 4.1.99.12
   D-Ribulose5-phosphate -> Formate + H+ + 3-4-dihydroxy-2-butanone4-phosphate  (cytosol_0)
   Genes: (fig|1000569.4.peg.777 or fig|1000569.4.peg.1090) and (fig|1000569.4.peg.777 or fig|1000569.4.peg.1090)

2. 5 amino 6 D ribitylaminouracil butanedionetransferase, EC 2.5.1.78
   4--1-D-Ribitylamino-5-aminouracil + 3-4-dihydroxy-2-butanone4-phosphate <-> 2 H2O + Phosphate + H+ + 6-7-Dimethyl-8--1-D-ribityllumazine  (cytosol_0)
   Genes: RefSeq.1000569.4.NZ_AFUG01000040.CDS.30780.31244.rev or fig|1000569.4.peg.1214

3. 6 7 Dimethyl 8 1 D ribityllumazine 6 7 dimethyl 8 1 D ribityllumazine 2 3 butanediyltransferase, EC 2.5.1.9
   H+ + 2 6-7-Dimethyl-8--1-D-ribityllumazine -> Riboflavin + 4--1-D-Ribitylamino-5-aminouracil  (cytosol_0)
   Genes: fig|1000569.4.peg.1215

4. ATP:riboflavin 5'-phosphotransferase, EC 2.7.1.26
   ATP + Riboflavin <-> ADP + FMN + H+  (cytosol_0)
   Genes: fig|1000569.4.peg.50 and fig|1000569.4.peg.50

5. ATP:FMN adenylyltransferase, EC 2.7.7.2
   ATP + FMN -> PPi + FAD  (cytosol_0)
   Genes: fig|1000569.4.peg.50 and fig|1000569.4.peg.50

6. GTP 7 8 8 9 dihydrolase diphosphate forming, EC 3.5.4.25
   3 H2O + GTP -> PPi + Formate + 3 H+ + 2,5-Diamino-6-(5'-phosphoribosylamino)-4-pyrimidineone  (cytosol_0)
   Genes: fig|1000569.4.peg.777 or fig|1000569.4.peg.1090

7. 2 5 Diamino 6 hydroxy 4 5 phosphoribosylamino pyrimidine 2 aminohydrolase, EC 3.5.4.26
   H2O + H+ + 2,5-Diamino-6-(5'-phosphoribosylamino)-4-pyrimidineone -> NH3 + 5-Amino-6--5-phosphoribosylaminouracil  (cytosol_0)
   Genes: fig|1000569.4.peg.1216 and fig|1000569.4.peg.1216

8. 5-amino-6-(5-phosphoribitylamino)uracil:NADP+ 1'-oxidoreductase, EC 1.1.1.193
   NADP + 5-Amino-6--5-phosphoribitylaminouracil <-> NADPH + H+ + 5-Amino-6--5-phosphoribosylaminouracil  (cytosol_0)
   Genes: fig|1000569.4.peg.1216 or fig|1000569.4.peg.1216

Subsystem: Riboflavin metabolism